KBase model GCF_000196615.1: Starch and sucrose metabolism
Organism: Erwinia billingiae Eb661
10 reactions and 10 genes.
The model file names no subsystems; reactions are grouped by the subsystem or pathway that their identifiers have in BiGG, VMH, KEGG or MetaCyc, so a group may be only a fragment of its pathway.

reaction | equation | compartment | EC | gene rule | PMID
rxn00022_c0: maltose glucohydrolase | H2O + Maltose → 2 D-Glucose | cytosol | 3.2.1.20 | EBC_RS24550 | -
rxn08127_c0: Amylomaltase (maltotetraose) | Maltose + Maltotetraose ⇌ D-Glucose + Maltopentaose | cytosol | 2.4.1.25, 2.4.1.8, 3.2.1.20 | malQ [EBC_RS22760] and malQ [EBC_RS24020] | -
rxn08128_c0: Amylomaltase (maltopentaose) | Maltose + Maltopentaose ⇌ D-Glucose + Maltohexaose | cytosol | 2.4.1.25, 2.4.1.8, 3.2.1.20 | malQ [EBC_RS22760] and malQ [EBC_RS24020] | -
rxn00606_c0: alpha,alpha-Trehalose-6-phosphate phosphoglucohydrolase | H2O + Trehalose 6-phosphate ⇌ D-Glucose + D-glucose-6-phosphate | cytosol | 3.2.1.122, 3.2.1.93 | EBC_RS21590 | -
rxn08126_c0: Amylomaltase (maltotriose) | Maltose + Amylotriose ⇌ D-Glucose + Maltotetraose | cytosol | 2.4.1.25, 2.4.1.8, 3.2.1.20 | malQ [EBC_RS22760] and malQ [EBC_RS24020] | -
rxn00007_c0: alpha,alpha-Trehalose glucohydrolase | H2O + TRHL ⇌ 2 D-Glucose | cytosol | 3.2.1.28 | treA [EBC_RS10390] or EBC_RS03445 | -
rxn00695_c0: ATP:alpha-D-glucose-1-phosphate adenylyltransferase | ATP + Glucose-1-phosphate ⇌ PPi + ADPglucose | cytosol | 2.7.7.27 | EBC_RS22800 | -
rxn00020_c0: cellobiose glucohydrolase | H2O + CELB → 2 beta-D-Glucose | cytosol | 3.2.1.21 | (EBC_RS20905 and EBC_RS19775) or bglX [EBC_RS08615] | -
rxn02004_c0: Trehalose-6-phosphate phosphohydrolase | H2O + Trehalose 6-phosphate → Phosphate + TRHL | cytosol | 3.1.3.12 | otsB [EBC_RS14460] | -
rxn00222_c0: cellobiose glucohydrolase | H2O + CELB → 2 D-Glucose | cytosol | 3.2.1.21, 3.2.1.74 | EBC_RS19775 and EBC_RS20905 | -

Genes: EBC_RS24550, malQ, EBC_RS22800, EBC_RS20905, EBC_RS19775, bglX, otsB, EBC_RS21590, treA, EBC_RS03445